Fatty acid biosynthesis in Eubacterium ventriosum ATCC 27560
Subsystem of . (ModelSEED/MicrobiomeNotebooks), a genome-scale metabolic model of Eubacterium ventriosum ATCC 27560. It holds 38 reactions and 14 genes.
The model file names no subsystems; reactions are grouped by the subsystem or pathway that their identifiers have in BiGG, VMH, KEGG or MetaCyc, so a group may be only a fragment of its pathway.

- (R)-3-Hydroxyoctanoyl-[acyl-carrier protein] ⇌ H2O + (2E)-Octenoyl-[acp] in the cytosol. (3R)-3-Hydroxybutanoyl-[acyl-carrier-protein] hydro-lyase (EC 2.3.1.85, 2.3.1.86, 4.2.1.58), encoded by KGLJGB_10355.
- NADH + H+ + (2E)-Octenoyl-[acp] → NAD + Octanoyl-ACP in the cytosol. Octanoyl-[acyl-carrier protein]:malonyl-CoA C-acyltransferase(decarboxylating, oxoacyl- and enoyl-reducing) (EC 1.3.1.9, 2.3.1.86), encoded by KGLJGB_10380.
- H2O + Octanoyl-ACP → H+ + octanoate + ACP in the cytosol. fatty-acyl-ACP hydrolase (EC 3.1.2.-, 3.1.2.14), encoded by KGLJGB_02980.
- CoA + H+ + hexadecanoyl-acp ⇌ Palmitoyl-CoA + ACP in the cytosol. [Acyl-carrier-protein] acetyltransferase, encoded by KGLJGB_10375.
- H+ + Malonyl-CoA + ACP ⇌ CoA + Malonyl-acyl-carrierprotein- in the cytosol. Malonyl-CoA:[acyl-carrier-protein] S-malonyltransferase (EC 2.3.1.39, 2.3.1.85, 2.3.1.86), encoded by (KGLJGB_08280 or KGLJGB_10385) and KGLJGB_10375.
- Butyryl-ACP + Malonyl-acyl-carrierprotein- → CO2 + 3-Oxohexanoyl-[acp] + ACP in the cytosol. butyryl-[acyl-carrier protein]:malonyl-[acyl-carrier-protein] C-acyltransferase (decarboxylating) (EC 2.3.1.179, 2.3.1.180, 2.3.1.41), encoded by KGLJGB_10390 or KGLJGB_10365.
- NADP + D-3-Hydroxyhexanoyl-[acp] ⇌ NADPH + 3-Oxohexanoyl-[acp] in the cytosol. (3R)-3-Hydroxyhexanoyl-[acyl-carrier-protein]:NADP+ oxidoreductase (EC 1.1.1.100, 2.3.1.85, 2.3.1.86), encoded by KGLJGB_10370 or KGLJGB_10370.
- Acetyl-CoA + ACP ⇌ CoA + Acetyl-ACP in the cytosol. acetyl-CoA:[acyl-carrier-protein] S-acetyltransferase (EC 2.3.1.179, 2.3.1.180, 2.3.1.38), encoded by KGLJGB_08280 or KGLJGB_10385.
- Malonyl-acyl-carrierprotein- + Acetyl-ACP → CO2 + Acetoacetyl-ACP + ACP in the cytosol. Acyl-[acyl-carrier-protein]:malonyl-[acyl-carrier-protein] C-acyltransferase (decarboxylating) (EC 2.3.1.179, 2.3.1.180, 2.3.1.41), encoded by KGLJGB_10390 or KGLJGB_10365.
- NADP + (R)-3-Hydroxybutanoyl-[acyl-carrier protein] ⇌ NADPH + Acetoacetyl-ACP in the cytosol. (3R)-3-Hydroxybutanoyl-[acyl-carrier protein]:NADP+ oxidoreductase (EC 1.1.1.100, 2.3.1.85, 2.3.1.86), encoded by KGLJGB_10370 or KGLJGB_10370.
- H+ + Hexanoyl-ACP + Malonyl-acyl-carrierprotein- → CO2 + 3-oxooctanoyl-acp + ACP in the cytosol. hexanoyl-[acyl-carrier protein]:malonyl-[acyl-carrier-protein] C-acyltransferase (decarboxylating) (EC 2.3.1.179, 2.3.1.180, 2.3.1.41), encoded by KGLJGB_10390 or KGLJGB_10365.
- NADP + (R)-3-Hydroxyoctanoyl-[acyl-carrier protein] ⇌ NADPH + H+ + 3-oxooctanoyl-acp in the cytosol. (3R)-3-Hydroxyoctanoyl-[acyl-carrier-protein]:NADP+ oxidoreductase (EC 1.1.1.100, 2.3.1.85, 2.3.1.86), encoded by KGLJGB_10370 or KGLJGB_10370.
- Acetyl-CoA + Malonyl-acyl-carrierprotein- → CoA + CO2 + Acetoacetyl-ACP in the cytosol. FabH (EC 2.3.1.180), encoded by KGLJGB_10390.
- Decanoyl-ACP + Malonyl-acyl-carrierprotein- → CO2 + 3-oxododecanoyl-acp + ACP in the cytosol. Decanoyl-[acyl-carrier protein]:malonyl-[acyl-carrier-protein] C-acyltransferase (decarboxylating) (EC 2.3.1.179, 2.3.1.180, 2.3.1.41), encoded by KGLJGB_10390 or KGLJGB_10365.
- NADP + D-3-Hydroxydodecanoyl-[acp] ⇌ NADPH + 3-oxododecanoyl-acp in the cytosol. (3R)-3-Hydroxydodecanoyl-[acyl-carrier-protein]:NADP+ oxidoreductase (EC 1.1.1.100, 2.3.1.85, 2.3.1.86), encoded by KGLJGB_10370 or KGLJGB_10370.
- Dodecanoyl-ACP + Malonyl-acyl-carrierprotein- → CO2 + 3-oxotetradecanoyl-acp + ACP in the cytosol. dodecanoyl-[acyl-carrier-protein]:malonyl-[acyl-carrier-protein] C-acyltransferase (decarboxylating) (EC 2.3.1.179, 2.3.1.180, 2.3.1.41), encoded by KGLJGB_10390 or KGLJGB_10365.
- NADP + HMA ⇌ NADPH + 3-oxotetradecanoyl-acp in the cytosol. (3R)-3-Hydroxytetradecanoyl-[acyl-carrier-protein]:NADP+ oxidoreductase (EC 1.1.1.100, 2.3.1.85, 2.3.1.86), encoded by KGLJGB_10370 or KGLJGB_10370.
- Myristoyl-ACP + Malonyl-acyl-carrierprotein- → CO2 + 3-oxohexadecanoyl-acp + ACP in the cytosol. Tetradecanoyl-[acyl-carrier protein]:malonyl-[acyl-carrier-protein] C-acyltransferase (decarboxylating) (EC 2.3.1.179, 2.3.1.180, 2.3.1.41), encoded by KGLJGB_10390 or KGLJGB_10365.
- NADP + R-3-hydroxypalmitoyl-acyl-carrierprotein- ⇌ NADPH + 3-oxohexadecanoyl-acp in the cytosol. (3R)-3-Hydroxypalmitoyl-[acyl-carrier-protein]:NADP+ oxidoreductase (EC 1.1.1.100, 2.3.1.85, 2.3.1.86), encoded by KGLJGB_10370 or KGLJGB_10370.
- Octanoyl-ACP + Malonyl-acyl-carrierprotein- → CO2 + 3-oxodecanoyl-acp + ACP in the cytosol. Octanoyl-[acyl-carrier protein]:malonyl-[acyl-carrier-protein] C-acyltransferase (decarboxylating) (EC 2.3.1.179, 2.3.1.180, 2.3.1.41), encoded by KGLJGB_10390 or KGLJGB_10365.
- NADP + (R)-3-Hydroxydecanoyl-[acyl-carrier protein] ⇌ NADPH + H+ + 3-oxodecanoyl-acp in the cytosol. (3R)-3-Hydroxydecanoyl-[acyl-carrier-protein]:NADP+ oxidoreductase (EC 1.1.1.100, 2.3.1.85, 2.3.1.86), encoded by KGLJGB_10370 or KGLJGB_10370.
- (R)-3-Hydroxybutanoyl-[acyl-carrier protein] ⇌ H2O + But-2-enoyl-[acyl-carrier protein] in the cytosol. (3R)-3-Hydroxybutanoyl-[acyl-carrier-protein] hydro-lyase (EC 4.2.1.58), encoded by KGLJGB_10355.
- NADH + 2 H+ + But-2-enoyl-[acyl-carrier protein] → NAD + Butyryl-ACP in the cytosol. Butyryl-[acyl-carrier protein]:malonyl-CoA C-acyltransferase(decarboxylating, oxoacyl- and enoyl-reducing) (EC 1.3.1.9, 2.3.1.86), encoded by KGLJGB_10380.
- HMA ⇌ H2O + (2E)-Tetradecenoyl-[acp] in the cytosol. (3R)-3-Hydroxypalmitoyl-[acyl-carrier-protein] hydro-lyase (EC 2.3.1.85, 2.3.1.86, 4.2.1.59), encoded by KGLJGB_10355.
- NADH + 2 H+ + (2E)-Tetradecenoyl-[acp] → NAD + Myristoyl-ACP in the cytosol. Tetradecanoyl-[acyl-carrier protein]:malonyl-CoA C-acyltransferase(decarboxylating, oxoacyl- and enoyl-reducing) (EC 1.3.1.9, 2.3.1.86), encoded by KGLJGB_10380.
- D-3-Hydroxyhexanoyl-[acp] ⇌ H2O + (2E)-Hexenoyl-[acp] in the cytosol. (3R)-3-Hydroxybutanoyl-[acyl-carrier-protein] hydro-lyase (EC 2.3.1.85, 2.3.1.86, 4.2.1.58), encoded by KGLJGB_10355.
- NADH + H+ + (2E)-Hexenoyl-[acp] → NAD + Hexanoyl-ACP in the cytosol. Hexanoyl-[acyl-carrier protein]:malonyl-CoA C-acyltransferase(decarboxylating, oxoacyl- and enoyl-reducing) (EC 1.3.1.9, 2.3.1.86), encoded by KGLJGB_10380.
- D-3-Hydroxydodecanoyl-[acp] ⇌ H2O + (2E)-Dodecenoyl-[acp] in the cytosol. (3R)-3-Hydroxybutanoyl-[acyl-carrier-protein] hydro-lyase (EC 2.3.1.85, 2.3.1.86, 4.2.1.58), encoded by KGLJGB_10355.
- NADH + 2 H+ + (2E)-Dodecenoyl-[acp] → NAD + Dodecanoyl-ACP in the cytosol. Dodecanoyl-[acyl-carrier protein]:malonyl-CoA C-acyltransferase(decarboxylating, oxoacyl- and enoyl-reducing) (EC 1.3.1.9, 2.3.1.86), encoded by KGLJGB_10380.
- H2O + Dodecanoyl-ACP → H+ + ddca + ACP in the cytosol. Dodecanoyl-[acyl-carrier-protein] hydrolase (EC 3.1.2.14, 3.1.2.21), encoded by KGLJGB_02980.
- ATP + Acetyl-CoA + H2CO3 → ADP + Phosphate + H+ + Malonyl-CoA in the cytosol. Acetyl-CoA:carbon-dioxide ligase (ADP-forming) (EC 6.4.1.2), encoded by KGLJGB_08180 or KGLJGB_08170 or KGLJGB_08170 or KGLJGB_10345.
- R-3-hydroxypalmitoyl-acyl-carrierprotein- ⇌ H2O + (2E)-Hexadecenoyl-[acp] in the cytosol. (3R)-3-Hydroxypalmitoyl-[acyl-carrier-protein] hydro-lyase (EC 2.3.1.85, 2.3.1.86, 4.2.1.61), encoded by KGLJGB_10355.
- NADH + H+ + (2E)-Hexadecenoyl-[acp] → NAD + hexadecanoyl-acp in the cytosol. Hexadecanoyl-[acyl-carrier protein]:malonyl-CoA C-acyltransferase(decarboxylating, oxoacyl- and enoyl-reducing) (EC 1.3.1.9, 2.3.1.86), encoded by KGLJGB_10380.
- H2O + hexadecanoyl-acp → Palmitate + ACP in the cytosol. Oleoyl-[acyl-carrier-protein] hydrolase (EC 2.3.1.85, 3.1.2.14), encoded by KGLJGB_02980.
- ATP + CoA + Palmitate → PPi + AMP + H+ + Palmitoyl-CoA in the cytosol. Palmitate:CoA ligase (AMP-forming) (EC 6.2.1.3), encoded by KGLJGB_01135 or KGLJGB_07635.
- (R)-3-Hydroxydecanoyl-[acyl-carrier protein] ⇌ H2O + H+ + (2E)-Decenoyl-[acp] in the cytosol. (3R)-3-Hydroxybutanoyl-[acyl-carrier-protein] hydro-lyase (EC 2.3.1.85, 2.3.1.86, 4.2.1.58), encoded by KGLJGB_10355.
- NADH + 2 H+ + (2E)-Decenoyl-[acp] → NAD + Decanoyl-ACP in the cytosol. Decanoyl-[acyl-carrier protein]:malonyl-CoA C-acyltransferase(decarboxylating, oxoacyl- and enoyl-reducing) (EC 1.3.1.9, 2.3.1.86), encoded by KGLJGB_10380.
- H2O + Decanoyl-ACP → H+ + Decanoate + ACP in the cytosol. fatty-acyl-ACP hydrolase (EC 3.1.2.-, 3.1.2.14), encoded by KGLJGB_02980.